KBase model GCF_000024965.1: Propanoate metabolism
Organism: Xylanimonas cellulosilytica DSM 15894
10 reactions and 8 genes.
The model file names no subsystems; reactions are grouped by the subsystem or pathway that their identifiers have in BiGG, VMH, KEGG or MetaCyc, so a group may be only a fragment of its pathway.

reaction | equation | compartment | EC | gene rule | PMID
(2S,3R)-3-hydroxybutane-1,2,3-tricarboxylate pyruvate-lyase (succinate-forming) | Methylisocitrate <=> Pyruvate + Succinate | cytosol | 4.1.3.30 | XCEL_RS12485 | -
propanoyl-CoA:formate C-propanoyltransferase | CoA + 2-Oxobutyrate <=> Formate + Propionyl-CoA | cytosol | 2.3.1.-, 2.3.1.54 | XCEL_RS09535 | -
propanoyl-CoA:oxaloacetate C-propanoyltransferase (thioester-hydrolysing, 1-carboxyethyl-forming) | H2O + Oxaloacetate + Propionyl-CoA => CoA + H+ + 2-Methylcitrate | cytosol | 2.3.3.5, 4.1.3.31 | XCEL_RS12490 | -
2-Hydroxybutane-1,2,3-tricarboxylate hydro-lyase | 2-Methylcitrate <=> H2O + cis-2-Methylaconitate | cytosol | 4.2.1.79 | XCEL_RS12480 | -
(2S,3R)-3-Hydroxybutane-1,2,3-tricarboxylate hydro-lyase | Methylisocitrate <=> H2O + cis-2-Methylaconitate | cytosol | 4.2.1.99 | XCEL_RS09605 | -
propanoyl-CoA:phosphate propanoyltransferase | Phosphate + Propionyl-CoA <=> CoA + Propionyl phosphate | cytosol | 2.3.1.-, 2.3.1.222, 2.3.1.8 | XCEL_RS03480 | -
ATP:propanoate phosphotransferase | ATP + Propionate <=> ADP + Propionyl phosphate | cytosol | 2.7.2.1, 2.7.2.15 | XCEL_RS03475 | -
Propanoate:CoA ligase (ADP-forming) | ATP + CoA + Propionate <=> ADP + Phosphate + Propionyl-CoA | cytosol | 6.2.1.13 | XCEL_RS01610 | -
ATP:propanoate adenylyltransferase | PPi + Propionyladenylate => ATP + Propionate | cytosol | 6.2.1.1, 6.2.1.17 | XCEL_RS01610 | -
Propionyladenylate:CoA propionyltransferase | CoA + Propionyladenylate => AMP + H+ + Propionyl-CoA | cytosol | 6.2.1.1, 6.2.1.17 | XCEL_RS01610 | -